Pathway: Citrate cycle (TCA cycle) - Dysgonomonas sp. HDW5B
KEGG pathway dyh00020
Organism: Dysgonomonas sp. HDW5B (Prokaryotes > Bacteria > Bacteroidota > Dysgonomonas)
Derived from the reference map by orthology, which does not show that the pathway is active here.
Only part of this genome's gene assignments is listed here.
Class: Metabolism > Carbohydrate metabolism

The citrate cycle (TCA cycle, Krebs cycle) is an important aerobic pathway for the final steps of the oxidation of carbohydrates and fatty acids. The cycle starts with acetyl-CoA, the activated form of acetate, derived from glycolysis and pyruvate oxidation for carbohydrates and from beta oxidation of fatty acids. The two-carbon acetyl group in acetyl-CoA is transferred to the four-carbon compound of oxaloacetate to form the six-carbon compound of citrate. In a series of reactions two carbons in citrate are oxidized to CO2 and the reaction pathway supplies NADH for use in the oxidative phosphorylation and other metabolic processes. The pathway also supplies important precursor metabolites including 2-oxoglutarate. At the end of the cycle the remaining four-carbon part is transformed back to oxaloacetate. According to the genome sequence data, many organisms seem to lack genes for the full cycle, but contain genes for specific segments.

Citrate cycle, second carbon oxidation, 2-oxoglutarate => oxaloacetate (module M00011, complete in this genome):
1. 2-Oxoglutarate + Enzyme N6-(lipoyl)lysine => [Dihydrolipoyllysine-residue succinyltransferase] S-succinyldihydrolipoyllysine. Reaction R00621 then R03316 or R01700.
2. [Dihydrolipoyllysine-residue succinyltransferase] S-succinyldihydrolipoyllysine <=> Succinyl-CoA + Enzyme N6-(dihydrolipoyl)lysine. Succinyl-CoA + Enzyme N6-(dihydrolipoyl)lysine <=> CoA + [Dihydrolipoyllysine-residue succinyltransferase] S-succinyldihydrolipoyllysine (R02570, EC 2.3.1.61). Catalysed by 2-oxoglutarate dehydrogenase E2 component (dihydrolipoamide succinyltransferase): G7051_00920.
3. Enzyme N6-(dihydrolipoyl)lysine <=> Enzyme N6-(lipoyl)lysine. Enzyme N6-(dihydrolipoyl)lysine + NAD+ <=> Enzyme N6-(lipoyl)lysine + NADH + H+ (R07618, EC 1.8.1.4). Catalysed by dihydrolipoyl dehydrogenase: lpdA (G7051_00930).
* Alternative to steps 1-2: 2-Oxoglutarate <=> Succinyl-CoA. 2 Reduced ferredoxin + Succinyl-CoA + CO2 + 2 H+ <=> 2 Oxidized ferredoxin + 2-Oxoglutarate + CoA (R01197, EC 1.2.7.11, 1.2.7.3). Catalysed by 2-oxoglutarate/2-oxoacid ferredoxin oxidoreductase subunit alpha: vorB (G7051_15010), G7051_16235; 2-oxoglutarate/2-oxoacid ferredoxin oxidoreductase subunit beta: G7051_15015, G7051_16230; 2-oxoglutarate ferredoxin oxidoreductase subunit delta: G7051_15005; 2-oxoglutarate ferredoxin oxidoreductase subunit gamma: G7051_15020.
4. Succinyl-CoA <=> Succinate. ATP + Succinate + CoA <=> ADP + Orthophosphate + Succinyl-CoA (R00405, EC 6.2.1.5). Catalysed by succinyl-CoA synthetase alpha subunit: sucD (G7051_14690); succinyl-CoA synthetase beta subunit: sucC (G7051_14695).
5. Succinate <=> Fumarate. Quinone + Succinate <=> Hydroquinone + Fumarate (R02164, EC 1.3.5.1). Catalysed by succinate dehydrogenase flavoprotein subunit: G7051_08325; succinate dehydrogenase iron-sulfur subunit: G7051_08320.
6. Fumarate <=> (S)-Malate. (S)-Malate <=> Fumarate + H2O (R01082, EC 4.2.1.2). Catalysed by fumarate hydratase, class I: G7051_13365; fumarate hydratase, class II: fumC (G7051_08725).
7. (S)-Malate <=> Oxaloacetate. (S)-Malate + NAD+ <=> Oxaloacetate + NADH + H+ (R00342, EC 1.1.1.37). Catalysed by malate dehydrogenase: G7051_14765, mdh (G7051_17050).

Citrate cycle, first carbon oxidation, oxaloacetate => 2-oxoglutarate (module M00010, complete in this genome):
1. Oxaloacetate + Acetyl-CoA <=> Citrate. Citrate + CoA <=> Acetyl-CoA + H2O + Oxaloacetate (R00351, EC 2.3.3.1). Catalysed by citrate synthase: G7051_01825.
2. Citrate <=> Isocitrate. Citrate <=> cis-Aconitate + H2O (R01325, EC 4.2.1.3). Catalysed by aconitate hydratase: G7051_01840. Then: Isocitrate <=> cis-Aconitate + H2O (R01900, EC 4.2.1.3). Catalysed by aconitate hydratase: G7051_01840. Alternatively: Citrate <=> Isocitrate (R01324, EC 4.2.1.3). Catalysed by aconitate hydratase: G7051_01840.
3. Isocitrate => 2-Oxoglutarate. Isocitrate + NADP+ <=> Oxalosuccinate + NADPH + H+ (R01899, EC 1.1.1.42). Catalysed by isocitrate dehydrogenase: icd (G7051_01830). Then: Oxalosuccinate <=> 2-Oxoglutarate + CO2 (R00268, EC 1.1.1.42). Catalysed by isocitrate dehydrogenase: icd. Alternatively: Isocitrate + NADP+ <=> 2-Oxoglutarate + CO2 + NADPH + H+ (R00267, EC 1.1.1.42). Catalysed by isocitrate dehydrogenase: icd.

Further reactions:
* Pyruvate <=> Acetyl-CoA. 2 Reduced ferredoxin + Acetyl-CoA + CO2 + 2 H+ <=> 2 Oxidized ferredoxin + Pyruvate + CoA (R01196, EC 1.2.7.1, 1.2.7.11). Catalysed by 2-oxoglutarate/2-oxoacid ferredoxin oxidoreductase subunit alpha: vorB, G7051_16235; 2-oxoglutarate/2-oxoacid ferredoxin oxidoreductase subunit beta: G7051_15015, G7051_16230; pyruvate-ferredoxin/flavodoxin oxidoreductase: nifJ (G7051_10905).
* Pyruvate => Oxaloacetate. ATP + Pyruvate + HCO3- <=> ADP + Orthophosphate + Oxaloacetate (R00344, EC 6.4.1.1). Catalysed by pyruvate carboxylase subunit B: G7051_02230.

Modules complete in this genome:
* Citrate cycle, first carbon oxidation, oxaloacetate => 2-oxoglutarate (M00010)
* Citrate cycle, second carbon oxidation, 2-oxoglutarate => oxaloacetate (M00011)
* Pyruvate oxidation, pyruvate => acetyl-CoA (M00307)
